One subsystem of 100 (emmaatlls/git_repository_emma), a genome-scale metabolic model of an organism or community that the file does not name: 3 reactions and 6 genes.
The model file names no subsystems; reactions are grouped by the subsystem or pathway that their identifiers have in BiGG, VMH, KEGG or MetaCyc, so a group may be only a fragment of its pathway.

reaction | equation | compartment | EC | gene rule | PMID
B-ketoacyl synthetase (octadecanoate) | Acetyl-CoA + 23 H+ + 8 Malonyl CoA + 16 NADPH -> 8 CO2 + 9 CoA + 7 H2O + 16 NADP+ + Octadecanoate (n-C18:0) | cytosol | 2.3.1.41 | (DNMBOK_00654 and DNMBOK_01270 and DNMBOK_03048 and DNMBOK_04900) or (DNMBOK_00585 and DNMBOK_00654 and DNMBOK_01270 and DNMBOK_03048 and DNMBOK_04773) | -
B-ketoacyl synthetase (n-C18:1) | Acetyl-CoA + 22 H+ + 8 Malonyl CoA + 15 NADPH -> 8 CO2 + 9 CoA + 7 H2O + 15 NADP+ + Octadecenoate (n-C18:1) | cytosol | - | (DNMBOK_00654 and DNMBOK_01270 and DNMBOK_03048 and DNMBOK_04900) or (DNMBOK_00585 and DNMBOK_00654 and DNMBOK_01270 and DNMBOK_03048 and DNMBOK_04773) | -
B-ketoacyl synthetase (n-C16:1) | Acetyl-CoA + 19 H+ + 7 Malonyl CoA + 13 NADPH -> 7 CO2 + 8 CoA + 6 H2O + Hexadecenoate (n-C16:1) + 13 NADP+ | cytosol | - | (DNMBOK_00654 and DNMBOK_01270 and DNMBOK_03048 and DNMBOK_04900) or (DNMBOK_00585 and DNMBOK_00654 and DNMBOK_01270 and DNMBOK_03048 and DNMBOK_04773) | -

Genes: DNMBOK_00654, DNMBOK_01270, DNMBOK_03048, DNMBOK_04900, DNMBOK_00585, DNMBOK_04773

Subsystem: Fatty acid synthesis